# Riboflavin metabolism - Burkholderia sp. MS455
KEGG pathway buv00740
Organism: Burkholderia sp. MS455 (Prokaryotes > Bacteria > Betaproteobacteria > Burkholderia)
Genes are placed on KEGG's reference pathway by orthology. The organism may not use every step.
Only part of this genome's gene assignments is listed here.
Class: Metabolism > Metabolism of cofactors and vitamins

Reactions:
  GTP => 2,5-Diamino-6-(5-phospho-D-ribosylamino)pyrimidin-4(3H)-one. GTP + 4 H2O <=> Formate + 2,5-Diamino-6-(5-phospho-D-ribosylamino)pyrimidin-4(3H)-one + 2 Orthophosphate (R00425, EC 3.5.4.25). Catalysed by GTP cyclohydrolase II: ribA (FPJ27_13630).
  2,5-Diamino-6-(5-phospho-D-ribosylamino)pyrimidin-4(3H)-one => 5-Amino-6-(5'-phosphoribosylamino)uracil. 2,5-Diamino-6-(5-phospho-D-ribosylamino)pyrimidin-4(3H)-one + H2O <=> 5-Amino-6-(5'-phosphoribosylamino)uracil + Ammonia (R03459, EC 3.5.4.26). Catalysed by diaminohydroxyphosphoribosylaminopyrimidine deaminase / 5-amino-6-(5-phosphoribosylamino)uracil reductase: ribD (FPJ27_24230).
  5-Amino-6-(5'-phosphoribosylamino)uracil => 5-Amino-6-(5'-phospho-D-ribitylamino)uracil. 5-Amino-6-(5'-phospho-D-ribitylamino)uracil + NADP+ <=> 5-Amino-6-(5'-phosphoribosylamino)uracil + NADPH + H+ (R03458, EC 1.1.1.193). Catalysed by diaminohydroxyphosphoribosylaminopyrimidine deaminase / 5-amino-6-(5-phosphoribosylamino)uracil reductase: ribD.
  5-Amino-6-(5'-phospho-D-ribitylamino)uracil => 5-Amino-6-(1-D-ribitylamino)uracil. 5-Amino-6-(5'-phospho-D-ribitylamino)uracil + H2O <=> 5-Amino-6-(1-D-ribitylamino)uracil + Orthophosphate (R07280, EC 3.1.3.104). Catalysed by FMN hydrolase / 5-amino-6-(5-phospho-D-ribitylamino)uracil phosphatase: FPJ27_06755.
  D-Ribulose 5-phosphate => L-3,4-Dihydroxybutan-2-one 4-phosphate. D-Ribulose 5-phosphate <=> L-3,4-Dihydroxybutan-2-one 4-phosphate + Formate (R07281, EC 4.1.99.12). Catalysed by 3,4-dihydroxy 2-butanone 4-phosphate synthase: ribB (FPJ27_33975).
  FMN => Riboflavin. FMN + H2O <=> Riboflavin + Orthophosphate (R00548, EC 3.1.3.102). Catalysed by FMN hydrolase / 5-amino-6-(5-phospho-D-ribitylamino)uracil phosphatase: FPJ27_06755.
  Reduced FMN => Dimethylbenzimidazole. Reduced FMN + Oxygen <=> Dimethylbenzimidazole + D-Erythrose 4-phosphate + H2O (R09083, EC 1.13.11.79). Catalysed by 5,6-dimethylbenzimidazole synthase: bluB (FPJ27_23600).
